Cyanoamino acid metabolism in Staphylococcus aureus (strain N315)
Subsystem of Path2Models BMID000000140807, a genome-scale metabolic model of Staphylococcus aureus (strain N315). It holds 5 reactions and 4 genes.
The model assigns no subsystems; reactions are grouped by the KEGG pathway of their KEGG reaction, so a group may be only a fragment of its pathway. Arrows are two-way because the pipeline did not curate directions.

reaction | equation | compartment | EC | gene rule | PMID
5,10-Methylenetetrahydrofolate:glycine hydroxymethyltransferase | (6R)-5,10-methylenetetrahydrofolate + H2O + glycine ⇌ L-serine + (6S)-5,6,7,8-tetrahydrofolate | intracellular | 2.1.2.1 | SA1915 or SA1367 | -
(5-Glutamyl)-peptide:amino-acid 5-glutamyltransferase | H2O + gamma-Glutamyl-beta-cyanoalanine ⇌ H(+) + 3-cyano-L-alaninate + L-glutamate | intracellular | 2.3.2.2 | SA0202 | -
gamma-Glutamyl-beta-aminopropiononitrile amidohydrolase | H2O + gamma-glutamyl-beta-aminopropiononitrile ⇌ β-aminopropionitrile + L-glutamate | intracellular | 2.3.2.2 | SA0202 | -
L-Asparagine amidohydrolase | NH4(+) + L-aspartate(1-) ⇌ L-asparagine zwitterion + H2O | intracellular | 3.5.1.1, 3.5.1.38, 3.5.5.4 | SA1310 | -
L-aspartate:ammonia ligase (AMP-forming) | H(+) + diphosphate(3-) + AMP + L-asparagine zwitterion ⇌ NH4(+) + ATP + L-aspartate(1-) | intracellular | 6.3.1.1, 6.3.5.4 | SA1310 | -